One subsystem of Core_model_1_0_0_alpha (Subasree514/Flux_Simulations), a genome-scale metabolic model of an organism or community that the file does not name: 4 reactions.

1. F16ALDOLASE-RXN:Fructose-bisphosphate aldolase, EC 4.1.2.13
   FRUCTOSE-16-DIPHOSPHATE ⇌ DIHYDROXY-ACETONE-PHOSPHATE + Glyceraldehyde3-phosphate  (cytoplasm)

2. F16ALDOLASE-RXN:Fructose-bisphosphate aldolase, EC 4.1.2.13
   FRUCTOSE-16-DIPHOSPHATE ⇌ Glyceraldehyde3-phosphate + DIHYDROXY-ACETONE-PHOSPHATE  (plastid)

3. PHOSGLYPHOS-RXN:Phosphoglycerate kinase, EC 2.7.2.3
   3-Phosphoglycerate + ATP ⇌ ADP + 1,3-Bisphospho-D-glycerate  (cytoplasm)

4. PHOSGLYPHOS-RXN:Phosphoglycerate kinase, EC 2.7.2.3
   ATP + 3-Phosphoglycerate ⇌ 1,3-Bisphospho-D-glycerate + ADP  (plastid)

Subsystem: glycolysisI, gluconeogenesis, glycolysisIV(plantcytosol), formaldehydeassimilationIII(dihydroxyacetonecycle), Calvin-Benson-Basshamcycle